One subsystem of Escherichia coli (bioasp/precursor), a genome-scale metabolic model of Escherichia coli: 7 reactions.
The model file names no subsystems; reactions are grouped by the subsystem or pathway that their identifiers have in BiGG, VMH, KEGG or MetaCyc, so a group may be only a fragment of its pathway.

1. glucokinase
   β-D-glucose → β-D-glucose-6-phosphate  (NA)

2. glucose-6-phosphate isomerase
   β-D-glucose-6-phosphate ⇌ D-fructose-6-phosphate  (NA)

3. fructose-bisphosphate aldolase
   fructose-1,6-bisphosphate ⇌ D-glyceraldehyde-3-phosphate + dihydroxyacetone phosphate  (NA)

4. triose-phosphate isomerase
   D-glyceraldehyde-3-phosphate + dihydroxyacetone phosphate → D-glyceraldehyde-3-phosphate + dihydroxyacetone phosphate  (NA)

5. glyceraldehyde-3-phosphate dehydrogenase (phosphorylating)
   D-glyceraldehyde-3-phosphate ⇌ 1,3-bisphospho-D-glycerate  (NA)

6. phosphoglycerate kinase
   3-phospho-D-glycerate ⇌ 1,3-bisphospho-D-glycerate  (NA)

7. pyruvate kinase
   pyruvate + phosphoenolpyruvate → pyruvate + phosphoenolpyruvate  (NA)

Subsystem: homolactic fermentation